One subsystem of Fusobacterium nucleatum subsp nucleatum ATCC 25586 (Bhagyasri20/ScRNA_seq), a genome-scale metabolic model of Fusobacterium nucleatum: 4 reactions and 5 genes.
The model file names no subsystems; reactions are grouped by the subsystem or pathway that their identifiers have in BiGG, VMH, KEGG or MetaCyc, so a group may be only a fragment of its pathway.

- L-cysteinylglycine + H2O -> L-cysteine + Glycine in the cytosol. Alanyl Aminopeptidase (Cys-Gly) (EC 3.4.11.1, 3.4.11.2, 3.4.11.23), encoded by 68766.4.peg.1380 or 68766.4.peg.1407 or 68766.4.peg.289. Rhea 28783, 28784; KEGG R00899; MetaNetX MNXR95828.
- L-cysteine + H2O -> Hydrosulfide + Ammonium + Pyruvate in the cytosol. Cysteine Desulfhydrase (EC 4.4.1.1, 4.4.1.28, 4.4.1.8), no gene assigned. Rhea 24931, 24932; KEGG R00782; MetaNetX MNXR96994.
- O-Acetylserine + Hydrosulfide -> Acetate + L-cysteine + H+ in the cytosol. Cysteine synthase (EC 2.5.1.47, 2.5.1.65), encoded by 469604.7.521_5.peg or 469604.7.685_5.peg. Rhea 14829, 14830; KEGG R00897; MetaNetX MNXR97007.
- H2O + Adenosine 3,5-bismonophosphate(4-) -> AMP + phosphate in the cytosol. 3', 5'-Bisphosphate Nucleotidase (EC 3.1.3.7, 3.1.3.97), no gene assigned. Rhea 10040, 10041; KEGG R00188; MetaNetX MNXR190736.

Subsystem: Cysteine Metabolism